One subsystem of KBase model GCF_001021065.1, a genome-scale metabolic model of Corynebacterium uterequi: 15 reactions and 10 genes.
The model file names no subsystems; reactions are grouped by the subsystem or pathway that their identifiers have in BiGG, VMH, KEGG or MetaCyc, so a group may be only a fragment of its pathway.

1. N2-Acetyl-L-ornithine:2-oxoglutarate aminotransferase, EC 2.6.1.11
   2-Oxoglutarate + N-Acetylornithine <-> L-Glutamate + 2-Acetamido-5-oxopentanoate  (cytosol)
   Genes: CUTER_RS04980

2. ATP:L-glutamate 5-phosphotransferase, EC 2.7.2.11
   ATP + L-Glutamate <-> ADP + L-Glutamyl 5-phosphate  (cytosol)
   Genes: CUTER_RS08070

3. L-glutamate-5-semialdehyde:NADP+ 5-oxidoreductase (phosphorylating), EC 1.2.1.41
   NADPH + H+ + L-Glutamyl 5-phosphate -> NADP + Phosphate + L-Glutamate5-semialdehyde  (cytosol)
   Genes: CUTER_RS08055

4. L-glutamate 5-semialdehyde dehydratase (spontaneous)
   L-Glutamate5-semialdehyde -> H2O + H+ + 1-Pyrroline-5-carboxylate  (cytosol)

5. L-Proline:NADP+ 5-oxidoreductase, EC 1.5.1.2
   NADP + L-Proline <-> NADPH + 2 H+ + 1-Pyrroline-5-carboxylate  (cytosol)
   Genes: CUTER_RS01185

6. L-Proline:NAD+ 5-oxidoreductase, EC 1.5.1.2
   NAD + L-Proline <-> NADH + 2 H+ + 1-Pyrroline-5-carboxylate  (cytosol)
   Genes: CUTER_RS01185

7. Acetyl-CoA:L-glutamate N-acetyltransferase, EC 2.3.1.1
   Acetyl-CoA + L-Glutamate -> CoA + H+ + N-Acetyl-L-glutamate  (cytosol)
   Genes: CUTER_RS04970

8. N2-Acetyl-L-ornithine:L-glutamate N-acetyltransferase, EC 2.3.1.35
   L-Glutamate + N-Acetylornithine <-> Ornithine + N-Acetyl-L-glutamate  (cytosol)
   Genes: CUTER_RS04970

9. Carbamoyl-phosphate:L-ornithine carbamoyltransferase, EC 2.1.3.3
   Ornithine + Carbamoylphosphate -> Phosphate + H+ + Citrulline  (cytosol)
   Genes: CUTER_RS04985

10. L-ornithine carboxy-lyase (putrescine-forming), EC 4.1.1.17
   Ornithine + H+ -> CO2 + Putrescine  (cytosol)

11. ATP:N-acetyl-L-glutamate 5-phosphotransferase, EC 2.7.2.8
   ATP + N-Acetyl-L-glutamate <-> ADP + n-acetylglutamyl-phosphate  (cytosol)
   Genes: CUTER_RS04975

12. N-acetyl-L-glutamate-5-semialdehyde:NADP+ 5-oxidoreductase (phosphrylating), EC 1.2.1.38
   NADPH + H+ + n-acetylglutamyl-phosphate -> NADP + Phosphate + 2-Acetamido-5-oxopentanoate  (cytosol)
   Genes: CUTER_RS04965

13. 4-Guanidinobutanamide amidohydrolase, EC 3.5.1.4
   H2O + 4-Guanidinobutanamide -> NH3 + 4-Guanidinobutanoate  (cytosol)
   Genes: CUTER_RS09680

14. 4-Aminobutyraldehyde:NAD+ oxidoreductase, EC 1.2.1.3
   H2O + NADP + 4-Aminobutanal -> NADPH + 2 H+ + GABA  (cytosol)
   Genes: CUTER_RS00275

15. 4-aminobutanal:NAD+ 1-oxidoreductase, EC 1.2.1.-, 1.2.1.19, 1.2.1.3
   H2O + NAD + 4-Aminobutanal -> NADH + 2 H+ + GABA  (cytosol)
   Genes: CUTER_RS00275

Subsystem: Arginine and proline metabolism